KBase model GCF_000255535.1: Fatty acid elongation
Organism: Rahnella aquatilis HX2
17 reactions and 5 genes.
The model file names no subsystems; reactions are grouped by the subsystem or pathway that their identifiers have in BiGG, VMH, KEGG or MetaCyc, so a group may be only a fragment of its pathway.

reaction | equation | compartment | EC | gene rule | PMID
rxn03239_c0: (S)-3-Hydroxyhexadecanoyl-CoA:NAD+ oxidoreductase | NAD + (S)-3-Hydroxyhexadecanoyl-CoA ⇌ NADH + H+ + 3-Oxopalmitoyl-CoA | cytosol | 1.1.1.211, 1.1.1.35 | Q7S_RS20960 and Q7S_RS05835 | -
rxn02804_c0: myristoyl-CoA:acetylCoA C-myristoyltransferase | Acetyl-CoA + Myristoyl-CoA ⇌ CoA + 3-Oxopalmitoyl-CoA | cytosol | 2.3.1.155, 2.3.1.16 | Q7S_RS20965 and Q7S_RS05830 | -
rxn03248_c0: Hexanoyl-CoA:acetyl-CoA C-acyltransferase | Acetyl-CoA + Hexanoyl-CoA ⇌ CoA + 3-Oxooctanoyl-CoA | cytosol | 2.3.1.16 | Q7S_RS20965 and Q7S_RS05830 | -
rxn03246_c0: (S)-Hydroxyoctanoyl-CoA:NAD+ oxidoreductase | NAD + (S)-Hydroxyoctanoyl-CoA ⇌ NADH + H+ + 3-Oxooctanoyl-CoA | cytosol | 1.1.1.211, 1.1.1.35 | Q7S_RS20960 and Q7S_RS05835 | -
rxn03245_c0: (S)-Hydroxydecanoyl-CoA hydro-lyase | (S)-Hydroxydecanoyl-CoA ⇌ H2O + (2E)-Decenoyl-CoA | cytosol | 4.2.1.17, 4.2.1.74 | Q7S_RS11855 and Q7S_RS20960 and Q7S_RS05835 | -
rxn02911_c0: (S)-3-Hydroxydodecanoyl-CoA hydro-lyase | (S)-3-Hydroxydodecanoyl-CoA ⇌ H2O + (2E)-Dodecenoyl-CoA | cytosol | 4.2.1.17, 4.2.1.74 | Q7S_RS11855 and Q7S_RS20960 and Q7S_RS05835 | -
rxn06777_c0: (S)-3-Hydroxytetradecanoyl-CoA:NAD+ oxidoreductase | NAD + (S)-3-Hydroxytetradecanoyl-CoA ⇌ NADH + H+ + 3-Oxotetradecanoyl-CoA | cytosol | 1.1.1.211, 1.1.1.35 | Q7S_RS20960 and Q7S_RS05835 | -
rxn06510_c0: Lauroyl-CoA:acetyl-CoA C-acyltransferase | Acetyl-CoA + Lauroyl-CoA ⇌ CoA + 3-Oxotetradecanoyl-CoA | cytosol | 2.3.1.16 | Q7S_RS20965 and Q7S_RS05830 | -
rxn03240_c0: (S)-3-Hydroxyhexadecanoyl-CoA hydro-lyase | (S)-3-Hydroxyhexadecanoyl-CoA ⇌ H2O + (2E)-Hexadecenoyl-CoA | cytosol | 4.2.1.17, 4.2.1.74 | Q7S_RS11855 and Q7S_RS20960 and Q7S_RS05835 | -
rxn03244_c0: (S)-Hydroxydecanoyl-CoA:NAD+ oxidoreductase | NAD + (S)-Hydroxydecanoyl-CoA ⇌ NADH + H+ + 3-Oxodecanoyl-CoA | cytosol | 1.1.1.211, 1.1.1.35 | Q7S_RS20960 and Q7S_RS05835 | -
rxn02680_c0: Octanoyl-CoA:acetyl-CoA C-acyltransferase | Acetyl-CoA + Octanoyl-CoA ⇌ CoA + 3-Oxodecanoyl-CoA | cytosol | 2.3.1.16 | Q7S_RS20965 and Q7S_RS05830 | -
rxn03247_c0: (S)-Hydroxyoctanoyl-CoA hydro-lyase | (S)-Hydroxyoctanoyl-CoA ⇌ H2O + (2E)-Octenoyl-CoA | cytosol | 4.2.1.17, 4.2.1.74 | Q7S_RS11855 and Q7S_RS20960 and Q7S_RS05835 | -
rxn03243_c0: Decanoyl-CoA:acetyl-CoA C-acyltransferase | Acetyl-CoA + Decanoyl-CoA ⇌ CoA + 3-Oxododecanoyl-CoA | cytosol | 2.3.1.16 | Q7S_RS20965 and Q7S_RS05830 | -
rxn03242_c0: (S)-3-Hydroxydodecanoyl-CoA:NAD+ oxidoreductase | NAD + (S)-3-Hydroxydodecanoyl-CoA ⇌ NADH + H+ + 3-Oxododecanoyl-CoA | cytosol | 1.1.1.211, 1.1.1.35 | Q7S_RS20960 and Q7S_RS05835 | -
rxn03249_c0: (S)-Hydroxyhexanoyl-CoA:NAD+ oxidoreductase | NAD + (S)-Hydroxyhexanoyl-CoA ⇌ NADH + H+ + 3-Oxohexanoyl-CoA | cytosol | 1.1.1.211, 1.1.1.35 | Q7S_RS20960 and Q7S_RS05835 | -
rxn00874_c0: butanoyl-CoA:acetyl-CoA C-butanoyltransferase | Acetyl-CoA + Butyryl-CoA ⇌ CoA + 3-Oxohexanoyl-CoA | cytosol | 2.3.1.16, 2.3.1.9 | (Q7S_RS20965 and Q7S_RS05830) or (Q7S_RS20965 and Q7S_RS05830) | -
rxn03241_c0: (S)-3-Hydroxytetradecanoyl-CoA hydro-lyase | (S)-3-Hydroxytetradecanoyl-CoA ⇌ H2O + (2E)-Tetradecenoyl-CoA | cytosol | 4.2.1.17, 4.2.1.74 | Q7S_RS11855 and Q7S_RS20960 and Q7S_RS05835 | -